Biotin metabolism in Escherichia coli O9:H4 (strain HS)
Subsystem of Path2Models BMID000000141285, a genome-scale metabolic model of Escherichia coli O9:H4 (strain HS). It holds 19 reactions and 19 genes.
The model assigns no subsystems; reactions are grouped by the KEGG pathway of their KEGG reaction, so a group may be only a fragment of its pathway. Arrows are two-way because the pipeline did not curate directions.

1. Biotinyl-5'-AMP:apo-[carboxylase] ligase (AMP-forming), EC 6.3.4.10, 6.3.4.11, 6.3.4.15, 6.3.4.9
   H(+) + AMP + Holo-[carboxylase] ⇌ biotinyl-5'-AMP + Apo-[carboxylase]  (intracellular)
   Genes: EcHS_A4207

2. biotin:CoA ligase (AMP-forming), EC 6.2.1.11, 6.3.4.10, 6.3.4.11, 6.3.4.15, 6.3.4.9
   H(+) + ATP + biotin ⇌ diphosphate(3-) + biotinyl-5'-AMP  (intracellular)
   Genes: EcHS_A4207

3. 6-Carboxyhyxanoate:CoA ligase (AMP-forming), EC 6.2.1.14
   diphosphate(3-) + AMP + pimeloyl-CoA(5-) ⇌ CoA + pimelate(2-) + ATP  (intracellular)
   Genes: MetaCyc_GHHI_825_MONOMER

4. 7,8-Diaminononanoate:carbon-dioxide cyclo-ligase, EC 6.3.3.3
   3 H(+) + dethiobiotin(1-) + ADP + phosphate ⇌ 7,8-diaminononanoate cation + CO(2) + ATP  (intracellular)
   Genes: EcHS_A0832 or EcHS_A1667 or MetaCyc_GHHI_827_MONOMER or MetaCyc_GHHI_1657_MONOMER

5. 6-Carboxyhexanoyl-CoA:L-alanine C-carboxyhexanoyltransferase (decarboxylating), EC 2.3.1.47
   H(+) + L-alanine zwitterion + pimeloyl-CoA(5-) ⇌ 8-amino-7-oxononanoic acid zwitterion + CoA + CO(2)  (intracellular)
   Genes: EcHS_A0830 or EcHS_A3158 or MetaCyc_GHHI_825_MONOMER

6. S-Adenosyl-L-methionine:8-amino-7-oxononanoate aminotransferase, EC 2.6.1.62
   8-amino-7-oxononanoic acid zwitterion + S-adenosyl-L-methionine ⇌ 7,8-diaminononanoate cation + S-adenosyl-4-methylthio-2-oxobutanoate  (intracellular)
   Genes: EcHS_A0829 or MetaCyc_GHHI_823_MONOMER

7. RXN-11484.c, EC 2.3.1.47
   8-amino-7-oxononanoic acid zwitterion + CO(2) + holo-[acyl-carrier protein] ⇌ Pimelyl-[acyl-carrier protein] + L-alanine zwitterion  (intracellular)
   Genes: EcHS_A0830 or EcHS_A3158

8. pimelyl-[acyl-carrier protein] methyl ester hydrolase, EC 3.1.1.85
   Pimelyl-[acyl-carrier protein] + methanol ⇌ Pimelyl-[acyl-carrier protein] methyl ester + H2O  (intracellular)
   Genes: EcHS_A3609

9. pimelyl-[acyl-carrier protein]-methyl-ester:NADP+ oxidoreductase, EC 1.3.1.10
   H(+) + NADPH + Enoylpimeloyl-[acp] methyl ester ⇌ Pimelyl-[acyl-carrier protein] methyl ester + NADP(+)  (intracellular)
   Genes: EcHS_A1401

10. 3-hydroxyglutaryl-[acp]-methyl-ester:NADP+ oxidoreductase, EC 1.1.1.100
   H(+) + NADPH + 3-Ketoglutaryl-[acp] methyl ester ⇌ NADP(+) + 3-Hydroxyglutaryl-[acp] methyl ester  (intracellular)
   Genes: EcHS_A1215

11. 3-hydroxyglutaryl-[acp]-methyl-ester hydro-lyase, EC 4.2.1.59
   H2O + Enoylglutaryl-[acp] methyl ester ⇌ 3-Hydroxyglutaryl-[acp] methyl ester  (intracellular)
   Genes: EcHS_A0182

12. glutaryl-[acp]-methyl-ester:NADP+ oxidoreductase, EC 1.3.1.10
   H(+) + NADPH + Enoylglutaryl-[acp] methyl ester ⇌ NADP(+) + Glutaryl-[acp] methyl ester  (intracellular)
   Genes: EcHS_A1401

13. glutaryl-[acp]-methyl-ester:malonyl-[acyl-carrier protein] C-acyltransferase (decarboxylating), EC 2.3.1.179, 2.3.1.41
   CO(2) + holo-[acyl-carrier protein] + 3-Ketopimeloyl-[acp] methyl ester ⇌ carboxyacetyl-[acyl-carrier protein] + Glutaryl-[acp] methyl ester  (intracellular)
   Genes: EcHS_A2474 or EcHS_A1217

14. S-adenosyl-L-methionine:malonyl-CoA O-methyltransferase, EC 2.1.1.197
   H(+) + S-adenosyl-L-homocysteine + Malonyl-[acp] methyl ester ⇌ S-adenosyl-L-methionine + carboxyacetyl-[acyl-carrier protein]  (intracellular)
   Genes: EcHS_A0831

15. dethiobiotin:sulfur sulfurtransferase, EC 2.8.1.6
   2 H(+) + dethiobiotin(1-) + 2 S-adenosyl-L-methionine + 2 e(-) + a sulfur acceptor ⇌ biotin + 2 5'-deoxyadenosine + 2 L-methionine zwitterion  (intracellular)
   Genes: EcHS_A0828

16. Biotin sulfoxide reductase, EC 1.-.-.-
   H2O + biotin + NADP(+) ⇌ H(+) + biotinate sulfoxide + NADPH  (intracellular)
   Genes: EcHS_A3752

17. malonyl-[acyl-carrier protein]-methyl-ester:malonyl-[acyl-carrier protein] C-acyltransferase, EC 2.3.1.179, 2.3.1.41
   CO(2) + holo-[acyl-carrier protein] + 3-Ketoglutaryl-[acp] methyl ester ⇌ carboxyacetyl-[acyl-carrier protein] + Malonyl-[acp] methyl ester  (intracellular)
   Genes: EcHS_A2474 or EcHS_A1217

18. 3-hydroxypimeloyl-[acp]-methyl-ester:NADP+ oxidoreductase, EC 1.1.1.100
   H(+) + NADPH + 3-Ketopimeloyl-[acp] methyl ester ⇌ NADP(+) + 3-Hydroxypimeloyl-[acp] methyl ester  (intracellular)
   Genes: EcHS_A1215

19. 3-hydroxypimeloyl-[acp]-methyl-ester hydro-lyase, EC 4.2.1.59
   H2O + Enoylpimeloyl-[acp] methyl ester ⇌ 3-Hydroxypimeloyl-[acp] methyl ester  (intracellular)
   Genes: EcHS_A0182

Genes: EcHS_A4207, EcHS_A0828, EcHS_A0832, EcHS_A1667, MetaCyc_GHHI_827_MONOMER, MetaCyc_GHHI_1657_MONOMER, EcHS_A0829, MetaCyc_GHHI_823_MONOMER, EcHS_A0830, EcHS_A3158, MetaCyc_GHHI_825_MONOMER, EcHS_A3609, EcHS_A0831, EcHS_A1215, EcHS_A0182, EcHS_A1401, EcHS_A2474, EcHS_A1217, EcHS_A3752